NAD metabolism in Bacillus nov ERR2221302
Subsystem of AGORA2 Bacillus nov ERR2221302, a genome-scale metabolic model of Bacillus nov ERR2221302, version 2.01. It holds 15 reactions and 14 genes.

reaction | equation | compartment | EC | gene rule | PMID
ASPO1: L-aspartate oxidase | L-aspartate + H2O + O2 -> Hydrogen peroxide + Ammonium + Oxaloacetate | cytosol | 1.4.3.16 | ERR2221302.contigs.RAST.CDS.3680 | -
ASPO5: L-aspartate oxidase | L-aspartate + Fumarate -> H+ + Iminoaspartate + Succinate | cytosol | 1.4.3.16 | - | -
QULNS: quinolinate synthase | Dihydroxyacetone phosphate + Iminoaspartate -> 2 H2O + phosphate + quinolinate(2-) | cytosol | 4.1.99.- | ERR2221302.contigs.RAST.CDS.3678 | -
NNDPR: Nicotinate-Nucleotide Diphosphorylase (Carboxylating) | 2 H+ + 5-Phospho-alpha-D-ribose 1-diphosphate + quinolinate(2-) -> CO2 + Nicotinate D-ribonucleotide + Diphosphate | cytosol | 2.4.2.19 | ERR2221302.contigs.RAST.CDS.3679 | -
NNATr: Nicotinate-Nucleotide Adenylyltransferase | ATP + H+ + Nicotinate D-ribonucleotide -> Deamino-NAD+ + Diphosphate | cytosol | 2.7.7.1, 2.7.7.18 | ERR2221302.contigs.RAST.CDS.6001 | -
NADS1: NAD synthase (nh3) | ATP + Deamino-NAD+ + Ammonium -> AMP + H+ + NAD+ + Diphosphate | cytosol | 6.3.1.5, 6.3.5.1 | ERR2221302.contigs.RAST.CDS.502 | -
NNDMBRT: Nicotinate-nucleotide dimethylbenzimidazole phosphoribosyltransferase | 5,6-Dimethylbenzimidazole + Nicotinate D-ribonucleotide -> N1-(5-Phospho-alpha-D-ribosyl)-5,6-dimethylbenzimidazole + H+ + Nicotinate | cytosol | 2.4.2.21 | - | -
NAPRT: NAPRTase | H+ + Nicotinate + 5-Phospho-alpha-D-ribose 1-diphosphate -> Nicotinate D-ribonucleotide + Diphosphate | cytosol | 2.4.2.11 | ERR2221302.contigs.RAST.CDS.1943 or ERR2221302.contigs.RAST.CDS.4273 | -
NT5C: Nicotinate D-Ribonucleotide Phosphohydrolase | H2O + Nicotinate D-ribonucleotide -> Nicotinate D-ribonucleoside + phosphate | cytosol | 3.1.3.-, 3.1.3.5 | ERR2221302.contigs.RAST.CDS.3541 or ERR2221302.contigs.RAST.CDS.2620 | -
NP1_r: nucleotide phosphatase | H+ + Nicotinate + alpha-D-Ribose 1-phosphate <-> Nicotinate D-ribonucleoside + phosphate | cytosol | 2.4.2.1 | ERR2221302.contigs.RAST.CDS.2606 or ERR2221302.contigs.RAST.CDS.4939 or ERR2221302.contigs.RAST.CDS.3754 | -
ASPO6: L-aspartate oxidase | L-aspartate + O2 -> Hydrogen peroxide + H+ + Iminoaspartate | cytosol | 1.4.3.16 | ERR2221302.contigs.RAST.CDS.3680 | -
NADK: NAD Kinase | ATP + NAD+ -> ADP + H+ + NADP+ | cytosol | 2.7.1.23 | ERR2221302.contigs.RAST.CDS.4723 | -
NADK2: NAD kinase (dTTP) | dTTP + NAD+ -> dTDP + H+ + NADP+ | cytosol | 2.7.1.23 | ERR2221302.contigs.RAST.CDS.4723 | -
PNP: Purine-Nucleoside Phosphorylase | phosphate + N-Ribosylnicotinamide <-> H+ + Nicotinamide + alpha-D-Ribose 1-phosphate | cytosol | 2.4.2.-, 2.4.2.1 | (ERR2221302.contigs.RAST.CDS.4939 or ERR2221302.contigs.RAST.CDS.3754 or ERR2221302.contigs.RAST.CDS.2606) or ERR2221302.contigs.RAST.CDS.2606 | -
NNAM: nicotinamidase | H2O + Nicotinamide -> Nicotinate + Ammonium | cytosol | 3.5.1.19 | ERR2221302.contigs.RAST.CDS.2144 | -